Propanoate metabolism in Secundilactobacillus paracollinoides
Subsystem of Lactobacillus paracollinoides strain TMW 1.1995 (Tjmoutinho/Lactobacillus), a genome-scale metabolic model of Secundilactobacillus paracollinoides. It holds 8 reactions and 14 genes.
The model file names no subsystems; reactions are grouped by the subsystem or pathway that their identifiers have in BiGG, VMH, KEGG or MetaCyc, so a group may be only a fragment of its pathway.

- Pyruvate + D-methylmalonyl-CoA ⇌ Oxaloacetate + Propionyl-CoA in the cytosol. (S)-2-Methyl-3-oxopropanoyl-CoA:pyruvate carboxyltransferase (EC 2.1.3.1), encoded by 240427_._21_._peg_._1911.
- Pyruvate + Malonyl-CoA ⇌ Acetyl-CoA + Oxaloacetate in the cytosol. Malonyl-CoA:pyruvate carboxytransferase (EC 2.1.3.1), encoded by 240427_._21_._peg_._1911.
- Phosphate + Propionyl-CoA ⇌ CoA + Propionyl phosphate in the cytosol. propanoyl-CoA:phosphate propanoyltransferase (EC 2.3.1.-, 2.3.1.222, 2.3.1.8), encoded by 240427_._21_._peg_._2248.
- ATP + Propionate ⇌ ADP + Propionyl phosphate in the cytosol. ATP:propanoate phosphotransferase (EC 2.7.2.1, 2.7.2.15), encoded by 240427_._21_._peg_._1560 or 240427_._21_._peg_._1708 or 240427_._21_._peg_._1773 or 240427_._21_._peg_._3075.
- 1,2-Propanediol → H2O + Propanal in the cytosol. Propane-1,2-diol hydro-lyase (EC 4.2.1.28), encoded by 240427_._21_._peg_._1758 or 240427_._21_._peg_._1760 or 240427_._21_._peg_._1759.
- NADH + H+ + Propanal ⇌ NAD + Optal in the cytosol. Propane-1,3-diol:NAD+ 1-oxidoreductase (EC 1.1.1.1, 1.1.1.202), encoded by 240427_._21_._peg_._803.
- NADP + CoA + 3-Oxopropanoate ⇌ NADPH + H+ + Malonyl-CoA in the cytosol. 3-oxopropanoate:NADP+ oxidoreductase (CoA-malonylating) (EC 1.2.1.-, 1.2.1.18, 1.2.1.75), encoded by 240427_._21_._peg_._1811.
- NAD + 2-Hydroxybutyrate ⇌ NADH + H+ + 2-Oxobutyrate in the cytosol. 2-Hydroxybutyrate:NAD+ oxidoreductase (EC 1.1.1.27), encoded by 240427_._21_._peg_._1310 or 240427_._21_._peg_._416 or 240427_._21_._peg_._97.

Genes: 240427_._21_._peg_._1911, 240427_._21_._peg_._1758, 240427_._21_._peg_._1760, 240427_._21_._peg_._1759, 240427_._21_._peg_._1811, 240427_._21_._peg_._2248, 240427_._21_._peg_._1560, 240427_._21_._peg_._1708, 240427_._21_._peg_._1773, 240427_._21_._peg_._3075, 240427_._21_._peg_._803, 240427_._21_._peg_._1310, 240427_._21_._peg_._416, 240427_._21_._peg_._97